1307428.4 (emmamglass/Bacterial_Pathogens_GENRE_Database): Pentose phosphate pathway
Organism: Fusobacterium nucleatum subsp. nucleatum ChDC F316
13 reactions and 14 genes.
The model file names no subsystems; reactions are grouped by the subsystem or pathway that their identifiers have in BiGG, VMH, KEGG or MetaCyc, so a group may be only a fragment of its pathway.
The model names genes by KEGG entries, such as sod:Sant_2358. These are probably homologs, not this organism's own genes.

reaction | equation | compartment | EC | gene rule | PMID
Ribokinase | D-Ribose + ATP <=> ribose-5-phosphate + ADP + H+ | cytosol | 2.7.1.15 | sod:Sant_2358 or blau:DQQ01_03490 or pvg:CRN77_11395 | -
5-phosphoribose isomerase | ribose-5-phosphate <=> D-Ribulose5-phosphate | cytosol | 5.3.1.6 | pcay:FRD00_24375 or fnu:FN1874 | -
Erythrose-4-Phosphate Epimerase | D-Ribulose5-phosphate <=> D-Xylulose5-phosphate | cytosol | 5.1.3.1 | fnu:FN0680 | -
Transketolase | D-Xylulose5-phosphate + alpha-D-Ribose 5-phosphate <=> Sedoheptulose7-phosphate + Glyceraldehyde3-phosphate | cytosol | 2.2.1.1 | fhw:RN87_10160 or fhw:RN87_10165 | -
D-Fructose 6-phosphate:D-glyceraldehyde-3-phosphate glycolaldehyde transferase | D-Xylulose5-phosphate + D-Erythrose4-phosphate <=> Glyceraldehyde3-phosphate + 6-O-phosphonato-beta-D-fructofuranose | cytosol | 2.2.1.1 | fhw:RN87_10160 or fhw:RN87_10165 | -
TRANSALDOL-RXN | Glyceraldehyde3-phosphate + Sedoheptulose7-phosphate <=> D-Erythrose4-phosphate + 6-O-phosphonato-beta-D-fructofuranose | cytosol | 2.2.1.2 | - | -
Phosphogluconate Dehydrogenase (Decarboxylating) | 6-Phospho-D-gluconate + NADP <=> NADPH + CO2 + D-Ribulose5-phosphate | cytosol | 1.1.1.351, 1.1.1.44 | snu:SPNA45_01674 | -
5-phosphoribose pyrophosphorylase | ATP + ribose-5-phosphate <=> AMP + H+ + PRPP | cytosol | 2.7.6.1 | fnu:FN1992 | -
D-Ribose 1,5-phosphomutase | Ribose 1-phosphate <=> ribose-5-phosphate | cytosol | 5.4.2.2, 5.4.2.7 | - | -
Deoxyribokinase | deoxyribose-5-phosphate + ADP + H+ <=> Thyminose + ATP | cytosol | 2.7.1.15 | sod:Sant_2358 or blau:DQQ01_03490 or pvg:CRN77_11395 | -
Phosphoglucomutase | Ribose 1-phosphate <=> alpha-D-Ribose 5-phosphate | cytosol | 5.4.2.2, 5.4.2.7 | scou:SCORR_v1c07590 or fnu:FN0559 | -
D-Glucono-1,5-lactone lactonohydrolase | Gluconolactone + H2O <=> GLCN + H+ | cytosol | 3.1.1.17 | psl:Psta_4204 | -
ATP:2-dehydro-3-deoxy-D-gluconate 6-phosphotransferase | ATP + 2-keto-3-deoxygluconate <=> 2-Dehydro-3-deoxy-D-galactonate 6-phosphate + ADP + H+ | cytosol | 2.7.1.45 | llp:GH975_03455 | -

Genes: fnu:FN0680, sod:Sant_2358, blau:DQQ01_03490, pvg:CRN77_11395, pcay:FRD00_24375, fnu:FN1874, scou:SCORR_v1c07590, fnu:FN0559, fhw:RN87_10160, fhw:RN87_10165, fnu:FN1992, snu:SPNA45_01674, psl:Psta_4204, llp:GH975_03455